SRR9219963.asm1 (Gibbons-Lab/2021_microbiome_course_data): Other Amino Acid Metabolism
Organism: an organism or community that the file does not name
3 reactions and 3 genes.
The model file names no subsystems; reactions are grouped by the subsystem or pathway that their identifiers have in BiGG, VMH, KEGG or MetaCyc, so a group may be only a fragment of its pathway.

1. Amidase (AMID4), EC 3.5.1.4
   Acetamide + H2O -> Acetate + Ammonium  (cytosol)
   Genes: k141_206_18 or k141_5_22

2. Choline dehydrogenase (CHOLD), EC 1.1.1.1
   Choline + NAD+ -> Betaine aldehyde + H+ + NADH  (cytosol)
   Genes: k141_58_11

3. NH4OH dissociation (NH4OHDs)
   H+ + Ammonium hydroxide <-> H2O + Ammonium  (cytosol)

Genes: k141_206_18, k141_5_22, k141_58_11